Pathway: Flagellar assembly - Alicycliphilus denitrificans K601
KEGG pathway adk02040
Organism: Alicycliphilus denitrificans K601 (Prokaryotes > Bacteria > Betaproteobacteria > Alicycliphilus)
The steps and any description are KEGG's general ones. This genome's genes are matched to them by orthology.
Only part of this genome's gene assignments is listed here.
Class: Cellular Processes > Cell motility

Genes:
- Alide2_4223: flagella basal body P-ring formation protein FlgA [K02386]
- Alide2_4224: flagellar basal-body rod protein FlgB [K02387]
- Alide2_4231: flagellar P-ring protein [K02394]
- Alide2_4232: flagellar rod assembly protein/muramidase FlgJ [K02395]
- Alide2_1650: flagellar transcriptional activator FlhC [K02402]
- Alide2_2792: hypothetical protein [K02402]
- Alide2_3332: hypothetical protein [K02402]
- Alide2_1651: flagellar transcriptional activator [K02403]
- Alide2_4220: RNA polymerase, sigma 28 subunit, FliA/WhiG [K02405]
- Alide2_4208: flagellin domain protein [K02406]
- Alide2_4200: flagellar protein export ATPase FliI [K02412; EC 7.4.2.8]
- Alide2_4192: flagellar biosynthetic protein FliQ [K02420]
- Alide2_4191: flagellar biosynthetic protein FliR [K02421]
- Alide2_3600: RNA polymerase, sigma 70 subunit, RpoD [K03086]
- Alide2_4434: RNA polymerase, sigma 54 subunit, RpoN [K03092]
